Cardiolipin Biosynthesis CL(12:0/14:0/18:1(11Z)/20:1(11Z)) (SMP0005475, PW006273)

Organism: Saccharomyces cerevisiae
Category: Metabolite Pathway / Metabolic

Reactions:
1. Hydrogen Ion + Glycerone phosphate + NADPH => NADP + Glycerol 3-phosphate
2. (2E)-Hexadecenoyl-CoA + Glycerol 3-phosphate => Coenzyme A + 1-palmitoylglycerol 3-phosphate; enzyme: Glycerol-3-phosphate O-acyltransferase (GPT2, SCT1)
3. Palmityl-CoA + 1-palmitoylglycerol 3-phosphate => Coenzyme A + PA(12:0/14:0); enzyme: oleoyl-CoA: lysophosphatidate acyltransferase (LOA1, ALE1, TGL4, SLC1, TGL5)
4. Transport: PA(12:0/14:0) [Mitochondrial Outer Membrane] => PA(12:0/14:0) [Inner Membrane]; transporter: Ups1/Mdm35p heterodimer (UPS1, MDM35)
5. Transport: PA(12:0/14:0) [Endoplasmic Reticulum] => PA(12:0/14:0) [Mitochondrial Outer Membrane]; transporter: ERMES COMPLEX (MMM1, MDM12, MDM10, MDM34)
6. Cytidine triphosphate + Hydrogen Ion + PA(12:0/14:0) => CDP-DG(12:0/14:0) + Pyrophosphate; enzyme: Phosphatidate cytidylyltransferase (CDS1, TAM41); EC 2.7.7.41
7. CDP-DG(12:0/14:0) + Glycerol 3-phosphate => Cytidine monophosphate + PGP(16:0/16:0) + Hydrogen Ion; enzyme: CDP-diacylglycerol--glycerol-3-phosphate 3-phosphatidyltransferase (PGS1); EC 2.7.8.5
8. Water + PGP(16:0/16:0) => PG(16:0/16:0) + Phosphate; enzyme: Phosphatidylglycerophosphatase GEP4, mitochondrial (GEP4); EC 3.1.3.27
9. PG(16:0/16:0) + CDP-DG(18:1(11Z)/20:1(11Z)) => Cytidine monophosphate + Hydrogen Ion + CL(12:0/14:0/18:1(11Z)/20:1(11Z)); enzyme: Cardiolipin synthase (CMP-forming) (CRD1); EC 2.7.8.41
10. CL(12:0/14:0/18:1(11Z)/20:1(11Z)) => CL(12:0/14:0/18:1(11Z)/20:1(11Z)) (the change is not specified)
11. CL(12:0/14:0/18:1(11Z)/20:1(11Z)) => 1-MLCL(0:0/16:0/16:0/16:0); enzyme: lipase Cldp1 (CENPK1137D_3078)
12. 1-MLCL(0:0/16:0/16:0/16:0) => 2-MLCL(16:0/16:0/16:0/0:0)
13. 2-MLCL(16:0/16:0/16:0/0:0) => 2-MLCL(16:0/16:0/16:0/0:0) (the change is not specified)
14. 2-MLCL(16:0/16:0/16:0/0:0) => CL(12:0/14:0/18:1(11Z)/20:1(11Z)); enzyme: transacylase Taz1p (CENPK1137D_1833)

Proteins:
Glycerol-3-phosphate O-acyltransferase 2 (GPT2, P36148); Glycerol-3-phosphate O-acyltransferase 1 (SCT1, P32784); acyl-CoA:lyso-phospholipid acyltransferase (ALE1, Q08548); Probable 1-acyl-sn-glycerol-3-phosphate acyltransferase (SLC1, P33333); Lipase 4 (TGL4, P36165); Lysophosphatidic acid:oleoyl-CoA acyltransferase 1 (LOA1, Q06508); Lipase 5 (TGL5, Q12043); CDP-diacylglycerol--glycerol-3-phosphate 3-phosphatidyltransferase (PGS1, P25578); Phosphatidate cytidylyltransferase, mitochondrial (TAM41, P53230); Phosphatidylglycerophosphatase GEP4, mitochondrial (GEP4, P38812); Protein UPS1, mitochondrial (UPS1, Q05776); Mitochondrial distribution and morphology protein 34 (MDM34, P53083); Phosphatidate cytidylyltransferase (CDS1, P38221); Mitochondrial distribution and morphology protein 35 (MDM35, O60200); Maintenance of mitochondrial morphology protein 1 (MMM1, P41800); Mitochondrial distribution and morphology protein 10 (MDM10, P18409); Mitochondrial distribution and morphology protein 12 (MDM12, Q92328); Cardiolipin synthase (CMP-forming) (CRD1, Q07560); lipase Cldp1 (CENPK1137D_3078, N1P9W4); transacylase Taz1p (CENPK1137D_1833, N1NWI7)

Metabolites:
(2E)-Hexadecenoyl-CoA; 1-MLCL(0:0/16:0/16:0/16:0); 1-palmitoylglycerol 3-phosphate; 2-MLCL(16:0/16:0/16:0/0:0); CDP-DG(12:0/14:0); CDP-DG(18:1(11Z)/20:1(11Z)); CL(12:0/14:0/18:1(11Z)/20:1(11Z)); Coenzyme A; Cytidine monophosphate; Cytidine triphosphate; Glycerol 3-phosphate; Glycerone phosphate; Hydrogen Ion; NADP; NADPH; PA(12:0/14:0); PG(16:0/16:0); PGP(16:0/16:0); Palmityl-CoA; Phosphate; Pyrophosphate; Water

Description:
The biosynthesis of cardiolipin (CL) begins in the endoplasmic reticulum. Glycerone phosphate interacts with an NADPH resulting in the release of NADP and glycerol 3-phosphate. Glycerol 3-phosphate reacts with glycerol-3-phosphate O-acyltransferase resulting in the release of 1-acyl-sn-glycerol 3-phosphate (lysophosphatidic acid or LysoPA). The resulting compound reacts with an acyl-CoA via lysophosphatidate acyltransferase, resulting in the release of a phosphatidic acid (PA or 1,2-diacyl-sn-glycerol 3-phosphate). Phosphatidic acid is transported to the mitochondrial outer membrane. Once in, it gets transported into the mitochondrial inner membrane. The phosphatidic acid reacts with cytidine triphosphate through a phosphatidate cytidyltransferase resulting in the release of a CDP-diacylglycerol (CDP-DG). The resulting compound reacts with a glycerol 3-phosphate through a CDP-diacylglycerol-glycerol-3-phosphate 3-phosphatidyltransferase resulting in the release of cytidine monophosphate and phosphatidylglycerophosphate (PGP). PGP reacts with phosphatidylglycerophosphatase GEP4 resulting in the release of phosphatidylglycerol (PG). PG reacts with a CDP-DG through a cardiolipin synthase resulting in the release of CL and cytidine monophosphate. Cardiolipin remodelling begins with the removal of an acyl chain to form 1-monolysocardiolipin (1-MLCL) via the lipase Cld1p. This is followed by the enzyme Taz1p transferring an acyl chain from a phospholipid (e.g. phosphatidylcholine) to reform cardiolipin.

References:
PMID 8196651, PMID 7961476, PMID 15210723, PMID 7476212, PMID 8789261, PMID 9169874, PMID 11544256, PMID 8196765, PMID 24374639, PMID 7608137, PMID 1332308, PMID 8972579, PMID 8203164